Organism: Saccharomyces cerevisiae S288C
Source: YMDB

Reactions of these enzymes among the pathway's metabolites:
1. PA(12:0/15:0) + Hydrogen Ion + Cytidine triphosphate => Pyrophosphate + CDP-DG(12:0/15:0); enzyme: Phosphatidate cytidylyltransferase (CDS1), Phosphatidate cytidylyltransferase, mitochondrial (TAM41)
2. CDP-DG(12:0/15:0) + Glycerol 3-phosphate => PGP(16:0/16:0) + Hydrogen Ion + Cytidine monophosphate; enzyme: CDP-diacylglycerol--glycerol-3-phosphate 3-phosphatidyltransferase (PGS1)
3. PGP(16:0/16:0) + water => phosphate + PG(16:0/16:0); enzyme: Phosphatidylglycerophosphatase GEP4, mitochondrial (GEP4)
4. PG(16:0/16:0) + CDP-DG(15:1(9Z)/20:1(13Z)) => Cytidine monophosphate + Hydrogen Ion + CL(12:0/15:0/15:1(9Z)/20:1(13Z)); enzyme: Cardiolipin synthase (CRD1)
5. CL(12:0/15:0/15:1(9Z)/20:1(13Z)) => 1-MLCL(0:0/12:0/15:0/15:1(9Z)); enzyme: Cld1p (N1P9W4)
6. 2-MLCL(12:0/15:0/15:1(9Z)/0:0) => CL(12:0/15:0/15:1(9Z)/20:1(13Z)); enzyme: Taz1p (N1NWI7)

Proteins:
Probable 1-acyl-sn-glycerol-3-phosphate acyltransferase (SLC1, YDL052C, P33333); Glycerol-3-phosphate O-acyltransferase 1 (GPT1, YBL011W, P32784); Glycerol-3-phosphate O-acyltransferase 2 (GPT2, YKR067W, P36148); Lysophospholipid acyltransferase (ALE1, YOR175C, Q08548); CDP-diacylglycerol--glycerol-3-phosphate 3-phosphatidyltransferase (PGS1, YCL004W, P25578); Phosphatidate cytidylyltransferase (CDS1, YBR029C, P38221); Cardiolipin synthase (CRD1, YDL142C, Q07560); Lipase 5 (TGL5, YOR081C, Q12043); Lipase 4 (TGL4, YKR089C, P36165); Phosphatidylglycerophosphatase GEP4, mitochondrial (GEP4, YHR100C, P38812); Taz1p (N1NWI7); Cld1p (N1P9W4); Mitochondrial distribution and morphology protein 35 (MDM35, YKL053C-A, O60200); Mitochondrial distribution and morphology protein 10 (MDM10, YAL010C, P18409); Maintenance of mitochondrial morphology protein 1 (MMM1, YLL006W, P41800); Mitochondrial distribution and morphology protein 34 (MDM34, YGL219C, P53083); Phosphatidate cytidylyltransferase, mitochondrial (TAM41, YGR046W, P53230); Protein UPS1, mitochondrial (UPS1, YLR193C, Q05776); Lysophosphatidic acid:oleoyl-CoA acyltransferase 1 (LOA1, YPR139C, Q06508); Mitochondrial distribution and morphology protein 12 (MDM12, YOL009C, Q92328)

Metabolites:
Coenzyme A; Glycerol 3-phosphate; Pyrophosphate; LPA(16:0/0:0); Cytidine triphosphate; Palmityl-CoA; Dihydroxyacetone phosphate; Cytidine monophosphate; NADPH; NADP; hexadec-2-enoyl-CoA; palmitoyl-CoA; hydron; water; phosphate; PA(16:0/16:1(9Z)); CL(12:0/15:0/15:1(9Z)/20:1(13Z)); 1-MLCL(0:0/12:0/15:0/15:1(9Z)); 2-MLCL(12:0/15:0/15:1(9Z)/0:0); CDP-DG(12:0/15:0); CDP-DG(15:1(9Z)/20:1(13Z)); PA(12:0/15:0); PGP(16:0/16:0); PG(16:0/16:0); Glycerone phosphate

Pathway: Cardiolipin Biosynthesis CL(12:0/15:0/15:1(9Z)/20:1(13Z)) (PW006846)